Cardiolipin Biosynthesis CL(14:1(9Z)/16:1(9Z)/16:1(9Z)/16:1(9Z)) (SMP0010343, PW011201)

Organism: Saccharomyces cerevisiae
Category: Metabolic

Description
The biosynthesis of cardiolipin (CL) begins in the endoplasmic reticulum. Glycerone phosphate interacts with an NADPH resulting in the release of NADP and glycerol 3-phosphate. Glycerol 3-phosphate reacts with glycerol-3-phosphate O-acyltransferase resulting in the release of 1-acyl-sn-glycerol 3-phosphate (lysophosphatidic acid or LysoPA). The resulting compound reacts with an acyl-CoA via lysophosphatidate acyltransferase, resulting in the release of a phosphatidic acid (PA or 1,2-diacyl-sn-glycerol 3-phosphate). Phosphatidic acid is transported to the mitochondrial outer membrane. Once in, it gets transported into the mitochondrial inner membrane. The phosphatidic acid reacts with cytidine triphosphate through a phosphatidate cytidyltransferase resulting in the release of a CDP-diacylglycerol (CDP-DG). The resulting compound reacts with a glycerol 3-phosphate through a CDP-diacylglycerol-glycerol-3-phosphate 3-phosphatidyltransferase resulting in the release of cytidine monophosphate and phosphatidylglycerophosphate (PGP). PGP reacts with phosphatidylglycerophosphatase GEP4 resulting in the release of phosphatidylglycerol (PG). PG reacts with a CDP-DG through a cardiolipin synthase resulting in the release of CL and cytidine monophosphate. Cardiolipin remodelling begins with the removal of an acyl chain to form 1-monolysocardiolipin (1-MLCL) via the lipase Cld1p. This is followed by the enzyme Taz1p transferring an acyl chain from a phospholipid (e.g. phosphatidylcholine) to reform cardiolipin.

Reactions
1. Hydrogen Ion + Glycerone phosphate + NADPH => NADP + Glycerol 3-phosphate
2. (2E)-Hexadecenoyl-CoA + Glycerol 3-phosphate => Coenzyme A + 1-palmitoylglycerol 3-phosphate; catalyst: Glycerol-3-phosphate O-acyltransferase (GPT2, SCT1)
3. Palmityl-CoA + 1-palmitoylglycerol 3-phosphate => Coenzyme A + PA(14:1(9Z)/16:1(9Z)); catalyst: oleoyl-CoA: lysophosphatidate acyltransferase (LOA1, ALE1, TGL4, SLC1, TGL5)
4. Transport: PA(14:1(9Z)/16:1(9Z)) [Mitochondrial Outer Membrane] => PA(14:1(9Z)/16:1(9Z)) [Inner Membrane]; transporter: Ups1/Mdm35p heterodimer (UPS1, MDM35)
5. Transport: PA(14:1(9Z)/16:1(9Z)) [Endoplasmic Reticulum] => PA(14:1(9Z)/16:1(9Z)) [Mitochondrial Outer Membrane]; transporter: ERMES COMPLEX (MMM1, MDM12, MDM10, MDM34)
6. PA(14:1(9Z)/16:1(9Z)) + Cytidine triphosphate + Hydrogen Ion => CDP-DG(14:1(9Z)/16:1(9Z)) + Pyrophosphate; catalyst: Phosphatidate cytidylyltransferase (CDS1, TAM41); EC 2.7.7.41
7. CDP-DG(14:1(9Z)/16:1(9Z)) + Glycerol 3-phosphate => PGP(14:1(9Z)/16:1(9Z)) + Cytidine monophosphate + Hydrogen Ion; catalyst: CDP-diacylglycerol--glycerol-3-phosphate 3-phosphatidyltransferase (PGS1); EC 2.7.8.5
8. PGP(14:1(9Z)/16:1(9Z)) + Water => PG(14:1(9Z)/16:1(9Z)) + Phosphate; catalyst: Phosphatidylglycerophosphatase GEP4, mitochondrial (GEP4); EC 3.1.3.27
9. PG(14:1(9Z)/16:1(9Z)) + CDP-DG(16:1(9Z)/16:1(9Z)) => Cytidine monophosphate + CL(14:1(9Z)/16:1(9Z)/16:1(9Z)/16:1(9Z)) + Hydrogen Ion; catalyst: Cardiolipin synthase (CMP-forming) (CRD1); EC 2.7.8.41
10. CL(14:1(9Z)/16:1(9Z)/16:1(9Z)/16:1(9Z)) => CL(14:1(9Z)/16:1(9Z)/16:1(9Z)/16:1(9Z)) (the change is not specified)
11. CL(14:1(9Z)/16:1(9Z)/16:1(9Z)/16:1(9Z)) => 1-MLCL(0:0/16:0/16:0/16:0); catalyst: lipase Cldp1 (CENPK1137D_3078)
12. 1-MLCL(0:0/16:0/16:0/16:0) => 2-MLCL(16:0/16:0/16:0/0:0)
13. 2-MLCL(16:0/16:0/16:0/0:0) => 2-MLCL(16:0/16:0/16:0/0:0) (the change is not specified)
14. 2-MLCL(16:0/16:0/16:0/0:0) => CL(14:1(9Z)/16:1(9Z)/16:1(9Z)/16:1(9Z)); catalyst: transacylase Taz1p (CENPK1137D_1833)

Proteins
Glycerol-3-phosphate O-acyltransferase 2 (GPT2, P36148); Glycerol-3-phosphate O-acyltransferase 1 (SCT1, P32784); acyl-CoA:lyso-phospholipid acyltransferase (ALE1, Q08548); Probable 1-acyl-sn-glycerol-3-phosphate acyltransferase (SLC1, P33333); Lipase 4 (TGL4, P36165); Lysophosphatidic acid:oleoyl-CoA acyltransferase 1 (LOA1, Q06508); Lipase 5 (TGL5, Q12043); CDP-diacylglycerol--glycerol-3-phosphate 3-phosphatidyltransferase (PGS1, P25578); Phosphatidate cytidylyltransferase, mitochondrial (TAM41, P53230); Phosphatidylglycerophosphatase GEP4, mitochondrial (GEP4, P38812); Protein UPS1, mitochondrial (UPS1, Q05776); Mitochondrial distribution and morphology protein 34 (MDM34, P53083); Phosphatidate cytidylyltransferase (CDS1, P38221); Mitochondrial distribution and morphology protein 35 (MDM35, O60200); Maintenance of mitochondrial morphology protein 1 (MMM1, P41800); Mitochondrial distribution and morphology protein 10 (MDM10, P18409); Mitochondrial distribution and morphology protein 12 (MDM12, Q92328); Cardiolipin synthase (CMP-forming) (CRD1, Q07560); lipase Cldp1 (CENPK1137D_3078, N1P9W4); transacylase Taz1p (CENPK1137D_1833, N1NWI7)

Metabolites
(2E)-Hexadecenoyl-CoA; 1-MLCL(0:0/16:0/16:0/16:0); 1-palmitoylglycerol 3-phosphate; 2-MLCL(16:0/16:0/16:0/0:0); CDP-DG(14:1(9Z)/16:1(9Z)); CDP-DG(16:1(9Z)/16:1(9Z)); CL(14:1(9Z)/16:1(9Z)/16:1(9Z)/16:1(9Z)); Coenzyme A; Cytidine monophosphate; Cytidine triphosphate; Glycerol 3-phosphate; Glycerone phosphate; Hydrogen Ion; NADP; NADPH; PA(14:1(9Z)/16:1(9Z)); PG(14:1(9Z)/16:1(9Z)); PGP(14:1(9Z)/16:1(9Z)); Palmityl-CoA; Phosphate; Pyrophosphate; Water